Amino acids and related molecules in an organism or community that the file does not name
Subsystem of SRR9206484.asm1 (Gibbons-Lab/2021_microbiome_course_data), a genome-scale metabolic model of an organism or community that the file does not name. It holds 16 reactions and 11 genes.
The model file names no subsystems; reactions are grouped by the subsystem or pathway that their identifiers have in BiGG, VMH, KEGG or MetaCyc, so a group may be only a fragment of its pathway.

reaction | equation | compartment | EC | gene rule | PMID
Tetrahydrodipicolinate acetyltransferase | Acetyl-CoA + H2O + 2,3,4,5-Tetrahydrodipicolinate ⇌ N Acetyl L 2 amino 6 oxopimelate + CoA | cytosol | 2.3.1.-, 2.3.1.89 | - | -
Acetyl L L diaminopimelate aminotransferase | N Acetyl L 2 amino 6 oxopimelate + L-Glutamate → N6 Acetyl LL 2 6 diaminopimelate + 2-Oxoglutarate | cytosol | - | k141_108_4 | -
N6 acetyl LL 2 6 diaminoheptanedioate amidohydrolase | N6 Acetyl LL 2 6 diaminopimelate + H2O ⇌ LL-2,6-Diaminoheptanedioate + Acetate | cytosol | - | - | -
Histidinol phosphate transaminase | L-Glutamate + 3-(Imidazol-4-yl)-2-oxopropyl phosphate ⇌ 2-Oxoglutarate + L-Histidinol phosphate | cytosol | 2.6.1.9 | k141_91_13 | -
Dihydroxy acid dehydratase  2 3 dihydroxy 3 methylpentanoate | (R)-2,3-Dihydroxy-3-methylpentanoate → R 2 Oxo 3 methylpentanoate + H2O | cytosol | - | k141_56_102 | -
Isoleucine dehydrogenase | H2O + L-Isoleucine + NAD+ ⇌ R 2 Oxo 3 methylpentanoate + H+ + NADH + Ammonium | cytosol | 1.4.1.20, 1.4.1.9 | - | -
Imidazole glycerol 3 phosphate synthase | L-Glutamine + 5-[(5-phospho-1-deoxyribulos-1-ylamino)methylideneamino]-1-(5-phosphoribosyl)imidazole-4-carboxamide → 5-Amino-1-(5-Phospho-D-ribosyl)imidazole-4-carboxamide + D-erythro-1-(Imidazol-4-yl)glycerol 3-phosphate + L-Glutamate + H+ | cytosol | 2.4.2.-, 4.1.3.- | k141_37_8 or (k141_37_6 and k141_37_8) | -
Imidazolonepropionase | 4-Imidazolone-5-propanoate + H2O → N-Formimidoyl-L-glutamate | cytosol | 3.5.2.7 | k141_81_119 | -
L methionine S oxide reductase  trdrd | L Methionine S oxide + Reduced thioredoxin → H2O + L-Methionine + Oxidized thioredoxin | cytosol | 1.8.4.13, 1.8.4.14 | k141_56_4 | -
L methionine R oxide  H2O2 | Hydrogen peroxide + L-Methionine → H2O + L methionine R oxide | cytosol | - | k141_56_4 | -
L methionine R oxide reductase  trdrd | L methionine R oxide + Reduced thioredoxin → H2O + L-Methionine + Oxidized thioredoxin | cytosol | - | k141_56_4 | -
Phosphoribosyl AMP cyclohydrolase | H2O + 1-(5-Phosphoribosyl)-AMP → 1-(5-Phosphoribosyl)-5-[(5-phosphoribosylamino)methylideneamino]imidazole-4-carboxamide | cytosol | 3.5.4.19 | k141_37_9 | -
Sulfinoalanine decarboxylase | L-Cysteate + H+ → CO2 + Taurine | cytosol | 4.1.1.15, 4.1.1.29 | - | -
O succinylhomoserine lyase  methanethiol | Methanethiol + O-Succinyl-L-homoserine → H+ + L-Methionine + Succinate | cytosol | 4.2.99.9 | k141_56_12 | -
Tryptophanase  L cysteine | L-Cysteine + H2O → Hydrogen sulfide + Ammonium + Pyruvate | cytosol | 4.4.1.1, 4.4.1.28, 4.4.1.8 | k141_97_9 | -
2 keto 4 methylthiobutyrate transamination | 2-keto-4-methylthiobutyrate + L-Aspartate → L-Methionine + Oxaloacetate | cytosol | - | k141_140_13 | -

Genes: k141_108_4, k141_56_102, k141_91_13, k141_37_8, k141_37_6, k141_81_119, k141_56_4, k141_37_9, k141_56_12, k141_97_9, k141_140_13